A KEGG organism pathway
Organism: Pantoea sp. PSNIH1 (Prokaryotes > Bacteria > Enterobacteria > Pantoea)
Derived from the reference map by orthology, which does not show that the pathway is active here.

[Reactions]
Nicotinate D-ribonucleotide <=> Deamino-NAD+. ATP + Nicotinate D-ribonucleotide <=> Diphosphate + Deamino-NAD+ (R03005, EC 2.7.7.1, 2.7.7.18). Catalysed by nicotinate-nucleotide adenylyltransferase: PSNIH1_10085; HTH-type transcriptional regulator, transcriptional repressor of NAD biosynthesis genes: PSNIH1_08065.
Deamino-NAD+ => NAD+. ATP + Deamino-NAD+ + Ammonia <=> AMP + Diphosphate + NAD+ (R00189, EC 6.3.1.5). Catalysed by NAD+ synthase: nadE (PSNIH1_12420).
Succinate semialdehyde => Succinate. Succinate semialdehyde + NAD+ + H2O <=> Succinate + NADH + H+ (R00713, EC 1.2.1.16, 1.2.1.24). Catalysed by succinate-semialdehyde dehydrogenase / glutarate-semialdehyde dehydrogenase: gabD (PSNIH1_04055), PSNIH1_20670; succinate-semialdehyde dehydrogenase: PSNIH1_p01680.
Succinate semialdehyde => Succinate. Succinate semialdehyde + NADP+ + H2O <=> Succinate + NADPH + H+ (R00714, EC 1.2.1.16, 1.2.1.79). Catalysed by succinate-semialdehyde dehydrogenase / glutarate-semialdehyde dehydrogenase: gabD, PSNIH1_20670; succinate-semialdehyde dehydrogenase: PSNIH1_p01680.
Nicotinate D-ribonucleotide <=> Nicotinate. Nicotinate D-ribonucleotide + Diphosphate + ADP + Orthophosphate <=> Nicotinate + 5-Phospho-alpha-D-ribose 1-diphosphate + ATP + H2O + H+ (R01724, EC 6.3.4.21). Catalysed by nicotinate phosphoribosyltransferase: PSNIH1_11280.
Nicotinate D-ribonucleotide => Nicotinate D-ribonucleoside. Nicotinate D-ribonucleotide + H2O <=> Nicotinate D-ribonucleoside + Orthophosphate (R03346, EC 3.1.3.5). Catalysed by 5'-nucleotidase: PSNIH1_10200; 5'/3'-nucleotidase: surE (PSNIH1_01980); 5'-nucleotidase / UDP-sugar diphosphatase: ushA (PSNIH1_09795).
Nicotinate D-ribonucleoside <=> Nicotinate. Nicotinate D-ribonucleoside + Orthophosphate <=> Nicotinate + alpha-D-Ribose 1-phosphate + H+ (R02295, EC 2.4.2.1). Catalysed by purine-nucleoside phosphorylase: deoD (PSNIH1_02795).
Deamino-NAD+ => Nicotinate D-ribonucleotide. Deamino-NAD+ + H2O <=> AMP + Nicotinate D-ribonucleotide (R03004, EC 3.6.1.22, 3.6.1.9). Catalysed by NAD+ diphosphatase: nudC (PSNIH1_06700); nucleoside triphosphate diphosphatase: mazG (PSNIH1_02070).
Nicotinamide => Nicotinate. Nicotinamide + H2O <=> Nicotinate + Ammonia (R01268, EC 3.5.1.19). Catalysed by nicotinamidase/pyrazinamidase: PSNIH1_14280.
NAD+ => Nicotinamide D-ribonucleotide. NAD+ + H2O <=> AMP + Nicotinamide D-ribonucleotide (R00103, EC 3.6.1.22, 3.6.1.9). Catalysed by NAD+ diphosphatase: nudC; nucleoside triphosphate diphosphatase: mazG.
Nicotinamide D-ribonucleotide <=> NAD+. ATP + Nicotinamide D-ribonucleotide <=> Diphosphate + NAD+ (R00137, EC 2.7.7.1, 2.7.7.18). Catalysed by nicotinate-nucleotide adenylyltransferase: PSNIH1_10085; HTH-type transcriptional regulator, transcriptional repressor of NAD biosynthesis genes: PSNIH1_08065.
NAD+ => NADP+. ATP + NAD+ <=> ADP + NADP+ (R00104, EC 2.7.1.23). Catalysed by NAD+ kinase: ppnK (PSNIH1_01575).
NAD+ <=> NADP+. NADPH + NAD+ <=> NADP+ + NADH (R00112, EC 1.6.1.1). Catalysed by NAD(P) transhydrogenase: PSNIH1_05165.
NAD+ => Nicotinamide. NAD+ + Histone N6-acetyl-L-lysine + H2O <=> Nicotinamide + Histone-L-lysine + O-Acetyl-ADP-ribose + H+ (R10633, EC 2.3.1.286). Catalysed by NAD-dependent protein deacetylase/lipoamidase: PSNIH1_12010.
NAD+ => Nicotinamide. NAD+ + Protein N6-acetyl-L-lysine + H2O <=> Nicotinamide + Protein lysine + O-Acetyl-ADP-ribose + H+ (R10634, EC 2.3.1.286). Catalysed by NAD-dependent protein deacetylase/lipoamidase: PSNIH1_12010.
Nicotinamide D-ribonucleotide => Nicotinate D-ribonucleotide. Nicotinamide D-ribonucleotide + H2O <=> Nicotinate D-ribonucleotide + Ammonia (R02322, EC 3.5.1.42). Catalysed by nicotinamide-nucleotide amidase: PSNIH1_01920.
Nicotinamide D-ribonucleotide => Nicotinamide-beta-riboside. Nicotinamide D-ribonucleotide + H2O <=> Nicotinamide-beta-riboside + Orthophosphate (R02323, EC 3.1.3.5). Catalysed by 5'-nucleotidase: PSNIH1_10200; 5'/3'-nucleotidase: surE; 5'-nucleotidase / UDP-sugar diphosphatase: ushA.
Nicotinamide-beta-riboside <=> Nicotinamide. Nicotinamide-beta-riboside + Orthophosphate <=> Nicotinamide + alpha-D-Ribose 1-phosphate (R02294, EC 2.4.2.1). Catalysed by purine-nucleoside phosphorylase: deoD.
Nicotinamide-beta-riboside => Nicotinamide D-ribonucleotide. ATP + Nicotinamide-beta-riboside <=> ADP + Nicotinamide D-ribonucleotide (R02324, EC 2.7.1.22). Catalysed by HTH-type transcriptional regulator, transcriptional repressor of NAD biosynthesis genes: PSNIH1_08065.

Name of this pathway: Nicotinate and nicotinamide metabolism - Pantoea sp. PSNIH1
KEGG pathway pant00760
Class: Metabolism > Metabolism of cofactors and vitamins
